Biosynthesis of unsaturated fatty acids in an organism or community that the file does not name
Subsystem of 1496.2542.PATRIC.KEGGprot.bhi (csbl/cdifficile_diet_interactions), a genome-scale metabolic model of an organism or community that the file does not name. It holds 11 reactions and 5 genes.
The model file names no subsystems; reactions are grouped by the subsystem or pathway that their identifiers have in BiGG, VMH, KEGG or MetaCyc, so a group may be only a fragment of its pathway.
Identifiers like cdc:CD196_1042 are KEGG genes, often of other species, which seem to stand in for this genome's matching genes.

1. rxn07573 (rxn07573_c), EC 1.1.1.-
   3-Oxostearoyl-CoA + NADPH + H+ ⇌ 3-Hydroxystearoyl-CoA + NADP  (cytosol)
   Genes: cdc:CD196_1042 or bhy:BHWA1_00910 or dwd:DSCW_59070 or cdc:CD196_2416

2. rxn11714 (rxn11714_c), EC 3.1.2.2
   (5Z,8Z,11Z,14Z,17Z)-Icosapentaenoyl-CoA + H2O → Eicosapentaenoic acid + CoA + H+  (cytosol)
   Genes: rst:ATY39_10555

3. rxn11717 (rxn11717_c), EC 3.1.2.2
   8,11,14-Icosatrienoyl-CoA + H2O → 8,11,14-Icosatrienoate + CoA + H+  (cytosol)
   Genes: rst:ATY39_10555

4. Arachidoyl-Coa Hydrolase (rxn25713_c), EC 3.1.2.2
   Icosanoyl-CoA + H2O → Arachidic acid + CoA + H+  (cytosol)
   Genes: rst:ATY39_10555

5. Oleoyl-CoA hydrolase (rxn33702_c), EC 3.1.2.-, 3.1.2.2
   Oleoyl-CoA + H2O → Oleate + CoA + H+  (cytosol)
   Genes: rst:ATY39_10555

6. rxn11713 (rxn11713_c), EC 3.1.2.2
   alpha-Linolenoyl-CoA + H2O → Linolenate + CoA + H+  (cytosol)
   Genes: rst:ATY39_10555

7. Stearoyl-CoA hydrolase (rxn25709_c), EC 3.1.2.2
   strcoa + H2O → ocdca + CoA + H+  (cytosol)
   Genes: rst:ATY39_10555

8. rxn11715 (rxn11715_c), EC 3.1.2.2
   (4Z,7Z,10Z,13Z,16Z,19Z)-Docosahexaenoyl-CoA + H2O → Docosahexaenoic acid + CoA + H+  (cytosol)
   Genes: rst:ATY39_10555

9. LINOLEOYL-RXN (rxn37686_c), EC 3.1.2.-, 3.1.2.2
   Linoleoyl-CoA + H2O → Linoleate + CoA + H+  (cytosol)
   Genes: rst:ATY39_10555

10. rxn11716 (rxn11716_c), EC 3.1.2.2
   gamma-Linolenoyl-CoA + H2O → Gamolenic acid + CoA + H+  (cytosol)
   Genes: rst:ATY39_10555

11. R08183 (rxn33728_c), EC 3.1.2.2
   Arachidonyl-CoA + H2O → Arachidonate + CoA + H+  (cytosol)
   Genes: rst:ATY39_10555